8-oxo-(d)GTP detoxification II in Phytophthora infestans
Subsystem of phaeogem Phytophthora infestans, a genome-scale metabolic model of Phytophthora infestans. It holds 6 reactions and 6 genes.

1. RXN-11409
   GTP + 2 hydroxyl radical → 8-oxo-GTP + H2O  (cytosol)

2. 8-oxo-7,8-dihydroguanosine triphosphate pyrophosphatase
   8-oxo-GTP + H2O → 8-oxo-GDP + phosphate + H+  (cytosol)
   Genes: (PITG_14174T0) or (PITG_04647T0)

3. RXN-14002
   8-oxo-GDP + H2O → 8-oxo-GMP + phosphate + H+  (cytosol)
   Genes: (PITG_08713T0) or (PITG_07866T0) or (PITG_12163T0 and PITG_18377T0) or (PITG_12163T0)

4. RXN-11410
   dGTP + 2 hydroxyl radical → 8-oxo-dGTP + H2O  (cytosol)

5. 8-oxo-7,8-dihydroguanosine triphosphate pyrophosphatase
   8-oxo-dGTP + H2O → 8-oxo-dGDP + phosphate + H+  (cytosol)
   Genes: (PITG_04647T0) or (PITG_14174T0)

6. 8-oxo-dGDP phosphatase
   8-oxo-dGDP + H2O → 8-oxo-dGMP + phosphate + H+  (cytosol)
   Genes: (PITG_07866T0) or (PITG_08713T0) or (PITG_12163T0) or (PITG_12163T0 and PITG_18377T0)